A KEGG organism pathway
Organism: Lactiplantibacillus plantarum ST-III (Prokaryotes > Bacteria > Bacilli > Lactiplantibacillus)
The steps and any description are KEGG's general ones. This genome's genes are matched to them by orthology.

## Reactions
  dTDP-glucose => dTDP-4-oxo-6-deoxy-D-glucose. dTDP-glucose <=> dTDP-4-oxo-6-deoxy-D-glucose + H2O (R06513, EC 4.2.1.46). Catalysed by dTDP-glucose 4,6-dehydratase: rfbB (LPST_C0957).
  UDP-N-acetyl-alpha-D-glucosamine <=> UDP-N-acetyl-D-mannosamine (R00420, EC 5.1.3.14). Catalysed by UDP-N-acetylglucosamine 2-epimerase (non-hydrolysing): LPST_C0943.
  N-Acetylneuraminate => N-Acetyl-D-mannosamine. N-Acetylneuraminate <=> N-Acetyl-D-mannosamine + Pyruvate (R01811, EC 4.1.3.3). Catalysed by N-acetylneuraminate lyase: nanA (LPST_C2916).
  D-Glucose 1-phosphate <=> UDP-glucose. UTP + D-Glucose 1-phosphate <=> Diphosphate + UDP-glucose (R00289, EC 2.7.7.9). Catalysed by UTP--glucose-1-phosphate uridylyltransferase: galU (LPST_C0581).
  N-Acetyl-alpha-D-glucosamine 1-phosphate => UDP-N-acetyl-alpha-D-glucosamine. UTP + N-Acetyl-alpha-D-glucosamine 1-phosphate <=> Diphosphate + UDP-N-acetyl-alpha-D-glucosamine (R00416, EC 2.7.7.23). Catalysed by bifunctional UDP-N-acetylglucosamine pyrophosphorylase / glucosamine-1-phosphate N-acetyltransferase: glmU (LPST_C0395).

Name of this pathway: O-Antigen nucleotide sugar biosynthesis - Lactiplantibacillus plantarum ST-III
KEGG pathway lps00541
Class: Metabolism > Glycan biosynthesis and metabolism
